AGORA2 Enterobacter hormaechei YT3: Pyrimidine synthesis
Organism: Enterobacter hormaechei YT3
24 reactions and 20 genes.

- 2 ATP + L-glutamine + H2O + Bicarbonate → 2 ADP + Carbamoyl phosphate + L-glutamate + 2 H+ + phosphate in the cytosol. Carbamoyl-Phosphate Synthase (Glutamine-Hydrolysing) (EC 6.3.5.5), encoded by 1260282.3.549_1.peg or 1260282.3.550_4.peg. Rhea 18636; KEGG R00575; MetaNetX MNXR96485.
- L-aspartate + Carbamoyl phosphate → N-Carbamoyl-L-aspartate + H+ + phosphate in the cytosol. aspartate carbamoyltransferase (EC 2.1.3.2), encoded by 1260282.3.729_5.peg. Rhea 20016; KEGG R01397; MetaNetX MNXR96080.
- (S)-dihydroorotate + H2O ⇌ N-Carbamoyl-L-aspartate + H+ in the cytosol. Dihydroorotase (EC 3.5.2.3), encoded by 1260282.3.2855_6.peg. Rhea 24299; KEGG R01993; MetaNetX MNXR97428.
- ATP + L-glutamine + H2O + UTP → ADP + CTP + L-glutamate + 2 H+ + phosphate in the cytosol. CTP Synthase (Glutamine) (EC 6.3.4.2), encoded by 1260282.3.2771_19.peg or 1260282.3.4170_19.peg. Rhea 26429; KEGG R00573; MetaNetX MNXR96945.
- (S)-dihydroorotate + Ubiquinone-8 → Orotate + Ubiquinol-8 in the cytosol. dihydoorotic acid dehydrogenase (quinone8) (EC 1.3.5.2), encoded by 1260282.3.2950_7.peg. MetaNetX MNXR68704.
- Orotate + 5-Phospho-alpha-D-ribose 1-diphosphate → Orotidine 5-phosphate + Diphosphate in the cytosol. Orotidine-5-phosphate pyrophosphate phosphoribosyltransferase (EC 2.4.2.10), encoded by 1260282.3.1110_13.peg. MetaNetX MNXR69599.
- H+ + Orotidine 5-phosphate → CO2 + UMP in the cytosol. Orotidine-5-Phosphate Decarboxylase (EC 4.1.1.23), encoded by 1260282.3.2129_14.peg. Rhea 11599; KEGG R00965; MetaNetX MNXR102190.
- (S)-dihydroorotate + Menaquinone 8 → Menaquinol 8 + Orotate in the cytosol. dihydroorotic acid (menaquinone-8) (EC 1.3.5.2), encoded by 1260282.3.2950_7.peg. MetaNetX MNXR26702.
- GTP + Thymidine → dTMP + GDP + H+ in the cytosol. thymidine kinase GTPThymidine (EC 2.7.1.21), no gene assigned.
- ATP + Uridine → ADP + H+ + UMP in the cytosol. Uridine Kinase (ATP:Uridine) (EC 2.7.1.213, 2.7.1.48), encoded by g.31510.CDS.1405 or g.31510.CDS.689. KEGG R00964; MetaNetX MNXR105162.
- Cytidine + dCTP → CMP + dCDP + H+ in the cytosol. cytidine kinase (dCTP:Cytidine) (EC 2.7.1.48), encoded by g.31510.CDS.1405 or g.31510.CDS.689. MetaNetX MNXR73903.
- Cytidine + dUTP → CMP + dUDP + H+ in the cytosol. cytidine kinase (dUTP:Cytidine) (EC 2.7.1.48), encoded by g.31510.CDS.1405 or g.31510.CDS.689. MetaNetX MNXR73904.
- Cytidine + dATP → CMP + dADP + H+ in the cytosol. cytidine kinase (dATP:Cytidine) (EC 2.7.1.48), encoded by g.31510.CDS.1405 or g.31510.CDS.689. MetaNetX MNXR59265.
- Cytidine + dGTP → CMP + dGDP + H+ in the cytosol. cytidine kinase (dGTP:Cytidine) (EC 2.7.1.48), encoded by g.31510.CDS.1405 or g.31510.CDS.689. MetaNetX MNXR73843.
- Cytidine + dTTP → CMP + dTDP + H+ in the cytosol. cytidine kinase (dTTP:Cytidine) (EC 2.7.1.48), encoded by g.31510.CDS.1405 or g.31510.CDS.689. MetaNetX MNXR73844.
- GTP + Uridine → GDP + H+ + UMP in the cytosol. uridine kinase (GTP:Uridine) (EC 2.7.1.48), encoded by g.31510.CDS.1405 or g.31510.CDS.689. KEGG R00968; MetaNetX MNXR105163.
- ITP(3-) + Uridine → H+ + IDP(3-) + UMP in the cytosol. uridine kinase (ITP:Uridine) (EC 2.7.1.48), encoded by g.31510.CDS.1405 or g.31510.CDS.689. KEGG R00970; MetaNetX MNXR105164.
- Uridine + UTP → H+ + UDP + UMP in the cytosol. uridine kinase (UTP:Uridine) (EC 2.7.1.48), encoded by g.31510.CDS.1405 or g.31510.CDS.689. MetaNetX MNXR73712.
- dCTP + Uridine → dCDP + H+ + UMP in the cytosol. uridine kinase (dCTP:Uridine) (EC 2.7.1.48), encoded by g.31510.CDS.1405 or g.31510.CDS.689. MetaNetX MNXR73895.
- dUTP + Uridine → dUDP + H+ + UMP in the cytosol. uridine kinase (dUTP:Uridine) (EC 2.7.1.48), encoded by g.31510.CDS.1405 or g.31510.CDS.689. MetaNetX MNXR73896.
- dATP + Uridine → dADP + H+ + UMP in the cytosol. uridine kinase (dATP:Uridine) (EC 2.7.1.48), encoded by g.31510.CDS.1405 or g.31510.CDS.689. MetaNetX MNXR59266.
- dGTP + Uridine → dGDP + H+ + UMP in the cytosol. uridine kinase (dGTP:Uridine) (EC 2.7.1.48), encoded by g.31510.CDS.1405 or g.31510.CDS.689. MetaNetX MNXR73814.
- dTTP + Uridine → dTDP + H+ + UMP in the cytosol. uridine kinase (dTTP:Uridine) (EC 2.7.1.48), encoded by g.31510.CDS.1405 or g.31510.CDS.689. MetaNetX MNXR73845.
- alpha-D-Ribose 5-phosphate + uracil ⇌ H2O + Pseudouridine 5-phosphate in the cytosol. yUMP synthetase (EC 4.2.1.70), encoded by (g.31510.CDS.3757 and g.31510.CDS.1547) or (g.31510.CDS.2724 and (g.31510.CDS.1937 or g.31510.CDS.335) and g.31510.CDS.4342 and g.31510.CDS.2784 and g.31510.CDS.1124 and g.31510.CDS.2365). MetaNetX MNXR70083.